Metabolic pathways - Lacinutrix sp. Bg11-31 (part 6 of 6)
KEGG pathway laci01100
Organism: Lacinutrix sp. Bg11-31 (Prokaryotes > Bacteria > Bacteroidota > Lacinutrix)
Projected from a reference pathway through KEGG orthologs, so not all of it need apply to this organism.

Further reactions
  O-Succinyl-L-homoserine <=> L-Homocysteine. O-Succinyl-L-homoserine + Hydrogen sulfide <=> L-Homocysteine + Succinate (R01288, EC 2.5.1.-). Catalysed by O-succinylhomoserine sulfhydrylase: CW733_15735.
  Indole-3-acetaldehyde <=> Indole-3-acetate. Indole-3-acetaldehyde + NAD+ + H2O <=> Indole-3-acetate + NADH + H+ (R02678, EC 1.2.1.3). Catalysed by aldehyde dehydrogenase (NAD+): CW733_03480.
  3-Indoleacetonitrile <=> Indole-3-acetate. 3-Indoleacetonitrile + 2 H2O <=> Indole-3-acetate + Ammonia (R03093, EC 3.5.5.1). Catalysed by nitrilase: CW733_10420.
  Phenylacetyl-CoA <=> Phenylacetic acid. Phenylacetyl-CoA + H2O <=> Phenylacetic acid + CoA (R09840, EC 3.1.2.-). Catalysed by acyl-CoA thioesterase: CW733_15380.
  L-Formylkynurenine <=> Formylanthranilate. L-Formylkynurenine + H2O <=> Formylanthranilate + L-Alanine (R03936, EC 3.7.1.3). Catalysed by kynureninase: kynU.
  Formylanthranilate <=> Anthranilate. Formylanthranilate + H2O <=> Formate + Anthranilate (R00988, EC 3.5.1.9). Catalysed by arylformamidase: CW733_10705.
  Anthranilate <=> L-Kynurenine. L-Kynurenine + H2O <=> Anthranilate + L-Alanine (R00987, EC 3.7.1.3). Catalysed by kynureninase: kynU.
  3-Hydroxyanthranilate <=> Cinnavalininate. 2 3-Hydroxyanthranilate + 4 Oxygen <=> Cinnavalininate + 2 Superoxide + 2 Hydrogen peroxide + 2 H+ (R02670, EC 1.11.1.21). Catalysed by catalase-peroxidase: katG.
  Nicotinate D-ribonucleotide <=> Nicotinate D-ribonucleoside. Nicotinate D-ribonucleotide + H2O <=> Nicotinate D-ribonucleoside + Orthophosphate (R03346, EC 3.1.3.5). Catalysed by 5'-nucleotidase: CW733_07170; 5'/3'-nucleotidase: CW733_09950.
  Nicotinate D-ribonucleoside <=> Nicotinate. Nicotinate D-ribonucleoside + Orthophosphate <=> Nicotinate + alpha-D-Ribose 1-phosphate + H+ (R02295, EC 2.4.2.1). Catalysed by purine-nucleoside phosphorylase: CW733_10305; purine-nucleoside phosphorylase: deoD.
  NAD+ <=> NADP+. ATP + NAD+ <=> ADP + NADP+ (R00104, EC 2.7.1.23). Catalysed by NAD+ kinase: CW733_14800.
  NAD+ <=> Nicotinamide. NAD+ + Histone N6-acetyl-L-lysine + H2O <=> Nicotinamide + Histone-L-lysine + O-Acetyl-ADP-ribose + H+ (R10633, EC 2.3.1.286). Catalysed by NAD-dependent protein deacetylase/lipoamidase: CW733_02400.
  NAD+ <=> Nicotinamide. NAD+ + Protein N6-acetyl-L-lysine + H2O <=> Nicotinamide + Protein lysine + O-Acetyl-ADP-ribose + H+ (R10634, EC 2.3.1.286). Catalysed by NAD-dependent protein deacetylase/lipoamidase: CW733_02400.
  dGDP <=> dGTP. dGTP + Pyruvate <=> dGDP + Phosphoenolpyruvate (R01858, EC 2.7.1.40). Catalysed by pyruvate kinase: pyk.
  dGDP <=> dGMP. ATP + dGMP <=> ADP + dGDP (R02090, EC 2.7.4.8). Catalysed by guanylate kinase: CW733_13425.
  dCDP <=> dCMP. ATP + dCMP <=> ADP + dCDP (R01665, EC 2.7.4.25). Catalysed by CMP/dCMP kinase: CW733_05620.
  4-Methyl-2-oxopentanoate <=> L-Leucine. L-Leucine + H2O + NAD+ <=> 4-Methyl-2-oxopentanoate + Ammonia + NADH + H+ (R01088, EC 1.4.1.9). Catalysed by leucine dehydrogenase: CW733_07805.
  Links Enzyme N6-(lipoyl)lysine + 4-Methyl-2-oxopentanoate and [Dihydrolipoyllysine-residue (2-methylpropanoyl)transferase] S-(3-methylbutanoyl)dihydrolipoyllysine. 4-Methyl-2-oxopentanoate + Enzyme N6-(lipoyl)lysine <=> [Dihydrolipoyllysine-residue (2-methylpropanoyl)transferase] S-(3-methylbutanoyl)dihydrolipoyllysine + CO2 (R01702, EC 1.2.4.4). Catalysed by 2-oxoisovalerate dehydrogenase E1 component: CW733_04870, CW733_15420.
  L-Alanine <=> Pyruvate. L-Alanine + NAD+ + H2O <=> Pyruvate + Ammonia + NADH + H+ (R00396, EC 1.4.1.1). Catalysed by alanine dehydrogenase: CW733_04010.
  L-Alanine <=> D-Alanine (R00401, EC 5.1.1.1). Catalysed by alanine racemase: alr (CW733_13255).
  Indole <=> L-Tryptophan. L-Serine + Indole <=> L-Tryptophan + H2O (R00674, EC 4.2.1.20). Catalysed by tryptophan synthase alpha chain: CW733_00550; tryptophan synthase beta chain: trpB.
  Pyridoxal phosphate <=> Pyridoxamine phosphate. Pyridoxamine phosphate + H2O + Oxygen <=> Pyridoxal phosphate + Ammonia + Hydrogen peroxide (R00277, EC 1.4.3.5). Catalysed by pyridoxamine 5'-phosphate oxidase: pdxH.
  Thymidine <=> dTMP. ATP + Thymidine <=> ADP + dTMP (R01567, EC 2.7.1.21). Catalysed by thymidine kinase: CW733_13260.
  dTTP <=> dTMP. dTTP + H2O <=> dTMP + Diphosphate (R11323, EC 3.6.1.-). Catalysed by nucleoside triphosphate pyrophosphatase: maf.
  Thymidine <=> dTMP. dTMP + H2O <=> Thymidine + Orthophosphate (R01569, EC 3.1.3.5). Catalysed by 5'-nucleotidase: CW733_07170; 5'/3'-nucleotidase: CW733_09950.
  3-Hydroxypimeloyl-CoA <=> 3-Oxopimeloyl-CoA. 3-Hydroxypimeloyl-CoA + NAD+ <=> 3-Oxopimeloyl-CoA + NADH + H+ (R05305, EC 1.1.1.35). Catalysed by 3-hydroxyacyl-CoA dehydrogenase: CW733_02025.
  3-Oxopimeloyl-CoA <=> Glutaryl-CoA. 3-Oxopimeloyl-CoA + CoA <=> Glutaryl-CoA + Acetyl-CoA (R05586, EC 2.3.1.16). Catalysed by acetyl-CoA acyltransferase: CW733_02020.
  Biotin <=> Biotinyl-5'-AMP. ATP + Biotin <=> Diphosphate + Biotinyl-5'-AMP (R01074, EC 6.3.4.15). Catalysed by BirA family transcriptional regulator, biotin operon repressor / biotin---[acetyl-CoA-carboxylase] ligase: CW733_08390.
  Biotinyl-5'-AMP <=> Holo-[carboxylase]. Biotinyl-5'-AMP + Apo-[carboxylase] <=> AMP + Holo-[carboxylase] (R05145, EC 6.3.4.15). Catalysed by BirA family transcriptional regulator, biotin operon repressor / biotin---[acetyl-CoA-carboxylase] ligase: CW733_08390.
  HCO3- <=> CO2. HCO3- + H+ <=> CO2 + H2O (R10092, EC 4.2.1.1). Catalysed by carbonic anhydrase: CW733_12190, CW733_12205.
  Starch <=> Dextrin. Starch <=> Dextrin + Maltose (R02112, EC 3.2.1.1). Catalysed by alpha-amylase: CW733_16150, CW733_16155.
  Maltodextrin <=> Maltose. Maltodextrin + H2O <=> Maltose (R11262, EC 3.2.1.1). Catalysed by alpha-amylase: CW733_16150, CW733_16155.
  Maltose <=> D-Glucose. Maltose + H2O <=> 2 D-Glucose (R00028, EC 3.2.1.20). Catalysed by alpha-glucosidase: CW733_05690, CW733_16145.
  Maltose <=> D-Glucose. Maltose + Orthophosphate <=> D-Glucose + beta-D-Glucose 1-phosphate (R01555, EC 2.4.1.8). Catalysed by maltose phosphorylase: CW733_16135.
  4a-Hydroxytetrahydrobiopterin <=> Dihydrobiopterin. 4a-Hydroxytetrahydrobiopterin <=> Dihydrobiopterin + H2O (R04734, EC 4.2.1.96). Catalysed by 4a-hydroxytetrahydrobiopterin dehydratase: CW733_05415.
  Tetrahydrobiopterin <=> 7,8-Dihydrobiopterin. Tetrahydrobiopterin + NADP+ <=> 7,8-Dihydrobiopterin + NADPH + H+ (R11765, EC 1.5.1.3). Catalysed by dihydrofolate reductase: CW733_14945.
  O-Acetyl-L-serine <=> S-Sulfo-L-cysteine. O-Acetyl-L-serine + Thiosulfate <=> S-Sulfo-L-cysteine + Acetate (R03132, EC 2.5.1.144). Catalysed by S-sulfo-L-cysteine synthase (O-acetyl-L-serine-dependent): cysM (CW733_15820).
  Ethanolamine phosphate <=> Acetaldehyde. Ethanolamine phosphate + H2O <=> Acetaldehyde + Ammonia + Orthophosphate (R00748, EC 4.2.3.2). Catalysed by ethanolamine-phosphate phospho-lyase: CW733_14395.
  N-Acylsphingosine <=> Glucosylceramide. Glucosylceramide + H2O <=> D-Glucose + N-Acylsphingosine (R01498, EC 3.2.1.45). Catalysed by glucosylceramidase: CW733_06340.
  D-Galacturonate <=> D-Galactaro-1,5-lactone. D-Galacturonate + NAD+ <=> D-Galactaro-1,5-lactone + NADH + H+ (R10841, EC 1.1.1.203). Catalysed by uronate dehydrogenase: CW733_13905.
  Propanoate <=> Propanoyl-CoA. ATP + Propanoate + CoA <=> AMP + Diphosphate + Propanoyl-CoA (R00925, EC 6.2.1.1, 6.2.1.17). Catalysed by acetyl-CoA synthetase: acs; propionyl-CoA synthetase: prpE (CW733_06160).
  D-Tagatose 6-phosphate <=> D-Tagatose 1,6-bisphosphate. D-Tagatose 6-phosphate + ATP <=> D-Tagatose 1,6-bisphosphate + ADP (R03236, EC 2.7.1.11). Catalysed by 6-phosphofructokinase 1: pfkA.
  D-Tagatose 6-phosphate <=> D-Tagatose 1,6-bisphosphate. CTP + D-Tagatose 6-phosphate <=> CDP + D-Tagatose 1,6-bisphosphate (R03237, EC 2.7.1.11). Catalysed by 6-phosphofructokinase 1: pfkA.
  D-Tagatose 6-phosphate <=> D-Tagatose 1,6-bisphosphate. UTP + D-Tagatose 6-phosphate <=> UDP + D-Tagatose 1,6-bisphosphate (R03238, EC 2.7.1.11). Catalysed by 6-phosphofructokinase 1: pfkA.
  D-Tagatose 6-phosphate <=> D-Tagatose 1,6-bisphosphate. ITP + D-Tagatose 6-phosphate <=> IDP + D-Tagatose 1,6-bisphosphate (R03239, EC 2.7.1.11). Catalysed by 6-phosphofructokinase 1: pfkA.
  4-Aminobutyraldehyde <=> 4-Aminobutanoate. 4-Aminobutyraldehyde + NADP+ + H2O <=> 4-Aminobutanoate + NADPH + H+ (R01986, EC 1.2.1.3). Catalysed by aldehyde dehydrogenase (NAD+): CW733_03480.
  4-Aminobutyraldehyde <=> 4-Aminobutanoate. 4-Aminobutyraldehyde + NAD+ + H2O <=> 4-Aminobutanoate + NADH + H+ (R02549, EC 1.2.1.3). Catalysed by aldehyde dehydrogenase (NAD+): CW733_03480.
  Putrescine <=> N-Acetylputrescine. Acetyl-CoA + Putrescine <=> CoA + N-Acetylputrescine (R01154, EC 2.3.1.57). Catalysed by diamine N-acetyltransferase: CW733_07275.
  N1-(3-Aminopropyl)agmatine <=> Spermidine. N1-(3-Aminopropyl)agmatine + H2O <=> Spermidine + Urea (R10347, EC 3.5.3.24). Catalysed by N1-aminopropylagmatine ureohydrolase: speB (CW733_10405).
  5-Hydroxy-N-formylkynurenine <=> 5-Hydroxykynurenine. 5-Hydroxy-N-formylkynurenine + H2O <=> 5-Hydroxykynurenine + Formate (R04911, EC 3.5.1.9). Catalysed by arylformamidase: CW733_10705.
  L-Glutamate 5-semialdehyde <=> L-Glutamate. L-Glutamate 5-semialdehyde + NAD+ + H2O <=> L-Glutamate + NADH + H+ (R00245, EC 1.2.1.88). Catalysed by 1-pyrroline-5-carboxylate dehydrogenase: pruA.
  3'-Phosphoadenylyl sulfate <=> Adenylyl sulfate. 3'-Phosphoadenylyl sulfate + H2O <=> Adenylyl sulfate + Orthophosphate (R00508, EC 3.1.3.7). Catalysed by 3'(2'), 5'-bisphosphate nucleotidase: cysQ (CW733_13845); bifunctional oligoribonuclease and PAP phosphatase NrnA: CW733_01420.
  sn-Glycerol 3-phosphate <=> Glycerone phosphate. sn-Glycerol 3-phosphate + NAD+ <=> Glycerone phosphate + NADH + H+ (R00842, EC 1.1.1.94). Catalysed by glycerol-3-phosphate dehydrogenase (NAD(P)+): CW733_03175, CW733_13400.
  sn-Glycerol 3-phosphate <=> Glycerone phosphate. sn-Glycerol 3-phosphate + NADP+ <=> Glycerone phosphate + NADPH + H+ (R00844, EC 1.1.1.94). Catalysed by glycerol-3-phosphate dehydrogenase (NAD(P)+): CW733_03175, CW733_13400.
  sn-Glycerol 3-phosphate <=> Glycerol. ATP + Glycerol <=> ADP + sn-Glycerol 3-phosphate (R00847, EC 2.7.1.30). Catalysed by glycerol kinase: glpK (CW733_03115).
  sn-Glycerol 3-phosphate <=> Glycerone phosphate. sn-Glycerol 3-phosphate + FAD <=> Glycerone phosphate + FADH2 (R00848, EC 1.1.5.3). Catalysed by glycerol-3-phosphate dehydrogenase: CW733_03110.
  1,2-Diacyl-sn-glycerol <=> Phosphatidate. ATP + 1,2-Diacyl-sn-glycerol <=> ADP + Phosphatidate (R02240, EC 2.7.1.107). Catalysed by diacylglycerol kinase (ATP): CW733_03260.
  N-Acetyl-D-glucosamine 6-phosphate <=> N-Acetylmuramic acid 6-phosphate. (R)-Lactate + N-Acetyl-D-glucosamine 6-phosphate <=> N-Acetylmuramic acid 6-phosphate + H2O (R08555, EC 4.2.1.126). Catalysed by N-acetylmuramic acid 6-phosphate etherase: murQ (CW733_07450).
  Cardiolipin <=> Phosphatidylglycerol. 2 Phosphatidylglycerol <=> Cardiolipin + Glycerol (R07390, EC 2.7.8.-). Catalysed by cardiolipin synthase A/B: cls (CW733_02225).
  D-Glucose 6-phosphate <=> D-Fructose 6-phosphate (R00771, EC 5.3.1.9). Catalysed by glucose-6-phosphate isomerase: CW733_13695.
  Glutathione <=> Cys-Gly. Glutathione + H2O <=> Cys-Gly + L-Glutamate (R00494, EC 3.4.19.13). Catalysed by gamma-glutamyltranspeptidase / glutathione hydrolase: ggt (CW733_06580).
  Cys-Gly <=> Glycine + L-Cysteine. Cys-Gly + H2O <=> L-Cysteine + Glycine (R00899, EC 3.4.11.2, 3.4.13.-). Catalysed by aminopeptidase N: CW733_06805; dipeptidase D: CW733_01395.
  Glutathione <=> (5-L-Glutamyl)-L-amino acid. Glutathione + L-Amino acid <=> Cys-Gly + (5-L-Glutamyl)-L-amino acid (R01262, EC 2.3.2.2). Catalysed by gamma-glutamyltranspeptidase / glutathione hydrolase: ggt.
  R-S-Glutathione <=> R-S-Cysteinylglycine. R-S-Glutathione + H2O <=> R-S-Cysteinylglycine + L-Glutamate (R03916, EC 2.3.2.2). Catalysed by gamma-glutamyltranspeptidase / glutathione hydrolase: ggt.
  R-S-Cysteinylglycine <=> S-Substituted L-cysteine. R-S-Cysteinylglycine + H2O <=> S-Substituted L-cysteine + Glycine (R04951, EC 3.4.11.2, 3.4.13.-). Catalysed by aminopeptidase N: CW733_06805; dipeptidase D: CW733_01395.
  Glutathione disulfide <=> Glutathione. Hydrogen peroxide + 2 Glutathione <=> Glutathione disulfide + 2 H2O (R00274, EC 1.11.1.9). Catalysed by glutathione peroxidase: CW733_05295.
  Nitroalkane <=> Nitrite. Ethylnitronate + Oxygen + Reduced FMN <=> Acetaldehyde + Nitrite + FMN + H2O (R00025, EC 1.13.12.16). Catalysed by nitronate monooxygenase: CW733_03525.
  Peptide <=> L-Proline. Peptide + H2O <=> L-Proline + Peptide (R00135, EC 3.4.11.5). Catalysed by proline iminopeptidase: CW733_06025, CW733_13520.
  L-Asparagine <=> L-Aspartate. L-Asparagine + H2O <=> L-Aspartate + Ammonia (R00485, EC 3.5.1.1). Catalysed by L-asparaginase: CW733_14165; L-asparaginase / beta-aspartyl-peptidase: CW733_12305, CW733_14440.
  Nitrile <=> Ammonia. Nitrile + 2 H2O <=> Carboxylate + Ammonia (R00540, EC 3.5.5.1). Catalysed by nitrilase: CW733_10420.
  L-Asparagine <=> L-Aspartate. ATP + L-Aspartate + L-Glutamine + H2O <=> AMP + Diphosphate + L-Asparagine + L-Glutamate (R00578, EC 6.3.5.4). Catalysed by asparagine synthase (glutamine-hydrolysing): asnB (CW733_09145).
  ITP <=> IMP. ITP + H2O <=> IMP + Diphosphate (R00720, EC 3.6.1.66). Catalysed by XTP/dITP diphosphohydrolase: CW733_02440.
  ITP <=> IDP. ATP + IDP <=> ADP + ITP (R00722, EC 2.7.4.6). Catalysed by nucleoside-diphosphate kinase: CW733_01425.
  Dolichyl phosphate D-mannose <=> GDP-mannose + Dolichyl phosphate. GDP-mannose + Dolichyl phosphate <=> GDP + Dolichyl phosphate D-mannose (R01009, EC 2.4.1.83). Catalysed by dolichol-phosphate mannosyltransferase: CW733_10960.
  O-Acetyl-L-homoserine <=> L-Homocysteine. O-Acetyl-L-homoserine + Hydrogen sulfide <=> L-Homocysteine + Acetate (R01287, EC 2.5.1.49). Catalysed by O-acetylhomoserine (thiol)-lyase: CW733_15720.
  2-Oxosuccinamate <=> Oxaloacetate. 2-Oxosuccinamate + H2O <=> Oxaloacetate + Ammonia (R00348, EC 3.5.1.3). Catalysed by omega-amidase: CW733_11670.
  Acyl-[acyl-carrier protein] <=> trans-2,3-Dehydroacyl-[acyl-carrier protein]. Acyl-[acyl-carrier protein] + NADP+ <=> trans-2,3-Dehydroacyl-[acyl-carrier protein] + NADPH + H+ (R01404, EC 1.3.1.10, 1.3.1.104). Catalysed by enoyl-[acyl-carrier protein] reductase I: CW733_07125; enoyl-[acyl-carrier protein] reductase III: CW733_13200.
  Cob(I)alamin <=> Cobamide coenzyme. ATP + Cob(I)alamin <=> Triphosphate + Cobamide coenzyme (R01492, EC 2.5.1.17). Catalysed by cob(I)alamin adenosyltransferase: CW733_08115.
  Deoxycytidine <=> dCMP. dCMP + H2O <=> Deoxycytidine + Orthophosphate (R01664, EC 3.1.3.5). Catalysed by 5'-nucleotidase: CW733_07170; 5'/3'-nucleotidase: CW733_09950.
  Deoxycytidine <=> dCMP. ATP + Deoxycytidine <=> ADP + dCMP (R01666, EC 2.7.1.74). Catalysed by deoxyadenosine/deoxycytidine kinase: CW733_15690.
  Pyridoxal <=> Pyridoxamine. Pyridoxamine + H2O + Oxygen <=> Pyridoxal + Ammonia + Hydrogen peroxide (R01710, EC 1.4.3.5). Catalysed by pyridoxamine 5'-phosphate oxidase: pdxH.
  Pyridoxal <=> Pyridoxine. Pyridoxine + Oxygen <=> Pyridoxal + Hydrogen peroxide (R01711, EC 1.4.3.5). Catalysed by pyridoxamine 5'-phosphate oxidase: pdxH.
  O-Acetyl-L-homoserine <=> L-Homocysteine. O-Acetyl-L-homoserine + Thiosulfate + Thioredoxin + H+ <=> L-Homocysteine + Sulfite + Thioredoxin disulfide + Acetate (R02026). Catalysed by O-acetylhomoserine (thiol)-lyase: CW733_15720.
  Imidazole-4-acetaldehyde <=> Imidazole-4-acetate. Imidazole-4-acetaldehyde + NAD+ + H2O <=> Imidazole-4-acetate + NADH + H+ (R04065, EC 1.2.1.3). Catalysed by aldehyde dehydrogenase (NAD+): CW733_03480.
  Nicotinamide-beta-riboside <=> Nicotinamide. Nicotinamide-beta-riboside + Orthophosphate <=> Nicotinamide + alpha-D-Ribose 1-phosphate (R02294, EC 2.4.2.1). Catalysed by purine-nucleoside phosphorylase: CW733_10305; purine-nucleoside phosphorylase: deoD.
  Nicotinamide-beta-riboside <=> Nicotinamide D-ribonucleotide. Nicotinamide D-ribonucleotide + H2O <=> Nicotinamide-beta-riboside + Orthophosphate (R02323, EC 3.1.3.5). Catalysed by 5'-nucleotidase: CW733_07170; 5'/3'-nucleotidase: CW733_09950.
  Nicotinamide D-ribonucleotide <=> NAD+. ATP + Nicotinamide D-ribonucleotide <=> Diphosphate + NAD+ (R00137, EC 2.7.7.18). Catalysed by nicotinate-nucleotide adenylyltransferase: CW733_13420.
  Deoxycytidine <=> Deoxyuridine. Deoxycytidine + H2O <=> Deoxyuridine + Ammonia (R02485, EC 3.5.4.5). Catalysed by cytidine deaminase: cdd.
  Deoxyuridine <=> dUMP. ATP + Deoxyuridine <=> ADP + dUMP (R02099, EC 2.7.1.21). Catalysed by thymidine kinase: CW733_13260.
  Deoxyuridine <=> dUMP. dUMP + H2O <=> Deoxyuridine + Orthophosphate (R02102, EC 3.1.3.5). Catalysed by 5'-nucleotidase: CW733_07170; 5'/3'-nucleotidase: CW733_09950.
  Deoxyuridine <=> Uracil. Deoxyuridine + Orthophosphate <=> Uracil + 2-Deoxy-D-ribose 1-phosphate (R02484, EC 2.4.2.3, 2.4.2.1). Catalysed by uridine phosphorylase: CW733_04890; purine-nucleoside phosphorylase: CW733_10305; purine-nucleoside phosphorylase: deoD.
  (R)-S-Lactoylglutathione <=> Methylglyoxal. (R)-S-Lactoylglutathione <=> Glutathione + Methylglyoxal (R02530, EC 4.4.1.5). Catalysed by lactoylglutathione lyase: CW733_04975.
  beta-D-Fructose 6-phosphate <=> alpha-D-Glucose 6-phosphate. alpha-D-Glucose 6-phosphate <=> beta-D-Fructose 6-phosphate (R02740, EC 5.3.1.9). Catalysed by glucose-6-phosphate isomerase: CW733_13695.
  2-Deoxy-D-ribose 5-phosphate <=> D-Glyceraldehyde 3-phosphate. 2-Deoxy-D-ribose 5-phosphate <=> D-Glyceraldehyde 3-phosphate + Acetaldehyde (R01066, EC 4.1.2.4). Catalysed by deoxyribose-phosphate aldolase: deoC (CW733_02965), deoC (CW733_06980).
  3-Oxoacyl-[acyl-carrier protein] <=> (3R)-3-Hydroxyacyl-[acyl-carrier protein]. (3R)-3-Hydroxyacyl-[acyl-carrier protein] + NADP+ <=> 3-Oxoacyl-[acyl-carrier protein] + NADPH + H+ (R02767, EC 1.1.1.100). Catalysed by 3-oxoacyl-[acyl-carrier protein] reductase: CW733_00125, fabG, CW733_05290, CW733_09585.
  (3R)-3-Hydroxyacyl-[acyl-carrier protein] <=> trans-2,3-Dehydroacyl-[acyl-carrier protein]. (3R)-3-Hydroxyacyl-[acyl-carrier protein] <=> trans-2,3-Dehydroacyl-[acyl-carrier protein] + H2O (R10208, EC 4.2.1.59). Catalysed by 3-hydroxyacyl-[acyl-carrier-protein] dehydratase: CW733_13205; UDP-3-O-[3-hydroxymyristoyl] N-acetylglucosamine deacetylase / 3-hydroxyacyl-[acyl-carrier-protein] dehydratase: CW733_04040.
  UDP-N-acetylmuramoyl-L-alanine <=> UDP-N-acetylmuramoyl-L-alanyl-D-glutamate. ATP + UDP-N-acetylmuramoyl-L-alanine + D-Glutamate <=> ADP + Orthophosphate + UDP-N-acetylmuramoyl-L-alanyl-D-glutamate (R02783, EC 6.3.2.9). Catalysed by UDP-N-acetylmuramoylalanine--D-glutamate ligase: murD (CW733_09885).
  UDP-N-acetylmuramoyl-L-alanyl-gamma-D-glutamyl-L-lysine <=> UDPMurNAc(oyl-L-Ala-D-gamma-Glu-L-Lys-D-Ala-D-Ala). ATP + UDP-N-acetylmuramoyl-L-alanyl-gamma-D-glutamyl-L-lysine + D-Alanyl-D-alanine <=> ADP + Orthophosphate + UDPMurNAc(oyl-L-Ala-D-gamma-Glu-L-Lys-D-Ala-D-Ala) (R04573, EC 6.3.2.10). Catalysed by UDP-N-acetylmuramoyl-tripeptide--D-alanyl-D-alanine ligase: CW733_00080.
  UDPMurNAc(oyl-L-Ala-D-gamma-Glu-L-Lys-D-Ala-D-Ala) <=> MurAc(oyl-L-Ala-D-gamma-Glu-L-Lys-D-Ala-D-Ala)-diphospho-undecaprenol. UDPMurNAc(oyl-L-Ala-D-gamma-Glu-L-Lys-D-Ala-D-Ala) + di-trans,poly-cis-Undecaprenyl phosphate <=> UMP + MurAc(oyl-L-Ala-D-gamma-Glu-L-Lys-D-Ala-D-Ala)-diphospho-undecaprenol (R05629, EC 2.7.8.13). Catalysed by phospho-N-acetylmuramoyl-pentapeptide-transferase: CW733_09890.
  MurAc(oyl-L-Ala-D-gamma-Glu-L-Lys-D-Ala-D-Ala)-diphospho-undecaprenol <=> Undecaprenyl-diphospho-N-acetylmuramoyl-(N-acetylglucosamine)-L-alanyl-gamma-D-glutamyl-L-lysyl-D-alanyl-D-alanine. MurAc(oyl-L-Ala-D-gamma-Glu-L-Lys-D-Ala-D-Ala)-diphospho-undecaprenol + UDP-N-acetyl-alpha-D-glucosamine <=> Undecaprenyl-diphospho-N-acetylmuramoyl-(N-acetylglucosamine)-L-alanyl-gamma-D-glutamyl-L-lysyl-D-alanyl-D-alanine + UDP (R05662, EC 2.4.1.227). Catalysed by UDP-N-acetylglucosamine--N-acetylmuramyl-(pentapeptide) pyrophosphoryl-undecaprenol N-acetylglucosamine transferase: murG.
  XTP <=> Xanthosine 5'-phosphate. XTP + H2O <=> Xanthosine 5'-phosphate + Diphosphate (R02720, EC 3.6.1.66). Catalysed by XTP/dITP diphosphohydrolase: CW733_02440.
  Pantetheine <=> Pantetheine 4'-phosphate. ATP + Pantetheine <=> ADP + Pantetheine 4'-phosphate (R02971, EC 2.7.1.33). Catalysed by type III pantothenate kinase: CW733_10035.
  UDP-N-acetylmuramoyl-L-alanine <=> UDP-N-acetylmuramate. ATP + UDP-N-acetylmuramate + L-Alanine <=> ADP + Orthophosphate + UDP-N-acetylmuramoyl-L-alanine (R03193, EC 6.3.2.8). Catalysed by UDP-N-acetylmuramate--alanine ligase: CW733_09870.
  4-Trimethylammoniobutanal <=> 4-Trimethylammoniobutanoate. 4-Trimethylammoniobutanal + NAD+ + H2O <=> 4-Trimethylammoniobutanoate + NADH + H+ (R03283, EC 1.2.1.3). Catalysed by aldehyde dehydrogenase (NAD+): CW733_03480.
  3'-AMP <=> Adenosine. 3'-AMP + H2O <=> Adenosine + Orthophosphate (R01562, EC 3.1.3.6). Catalysed by 5'/3'-nucleotidase: CW733_09950.
  3'-UMP <=> Uridine. 3'-UMP + H2O <=> Uridine + Orthophosphate (R01877, EC 3.1.3.6). Catalysed by 5'/3'-nucleotidase: CW733_09950.
  Carbamate <=> Carbamoyl phosphate. ATP + Carbamate <=> ADP + Carbamoyl phosphate (R01395, EC 6.3.5.5). Catalysed by carbamoyl-phosphate synthase large subunit: CW733_02240; carbamoyl-phosphate synthase small subunit: CW733_09260.
  D-Allose 6-phosphate <=> D-Allulose 6-phosphate (R09030, EC 5.3.1.6). Catalysed by ribose 5-phosphate isomerase B: rpiB.
  L-Selenocysteine <=> L-Alanine + Hydrogen selenide. L-Selenocysteine + Reduced acceptor <=> Hydrogen selenide + L-Alanine + Acceptor (R03599, EC 4.4.1.16). Catalysed by cysteine desulfurase / selenocysteine lyase: CW733_11880.
  Glutaminyl-tRNA <=> L-Glutamine. ATP + L-Glutamine + tRNA(Gln) <=> AMP + Diphosphate + Glutaminyl-tRNA (R03652, EC 6.1.1.18). Catalysed by glutaminyl-tRNA synthetase: CW733_12950.
  5,6-Dihydroxyindole <=> Indole-5,6-quinone. 2 5,6-Dihydroxyindole + Oxygen <=> 2 Indole-5,6-quinone + 2 H2O (R04884, EC 1.14.18.1). Catalysed by tyrosinase: CW733_04575.
  3'-CMP <=> Cytidine. 3'-CMP + H2O <=> Cytidine + Orthophosphate (R02370, EC 3.1.3.6). Catalysed by 5'/3'-nucleotidase: CW733_09950.
  5-Hydroxyindoleacetaldehyde <=> 5-Hydroxyindoleacetate. 5-Hydroxyindoleacetaldehyde + NAD+ + H2O <=> 5-Hydroxyindoleacetate + H+ + NADH (R04903, EC 1.2.1.3). Catalysed by aldehyde dehydrogenase (NAD+): CW733_03480.
  Se-Methyl-L-selenocysteine <=> Methaneselenol. Se-Methyl-L-selenocysteine + H2O <=> Pyruvate + Ammonia + Methaneselenol (R09366, EC 4.4.1.1). Catalysed by cystathionine gamma-lyase: CW733_13460.
  L-Selenocystathionine <=> Selenohomocysteine. L-Selenocystathionine + H2O <=> Selenohomocysteine + Ammonia + Pyruvate (R04941, EC 4.4.1.13). Catalysed by cysteine-S-conjugate beta-lyase: CW733_02655.
  Selenohomocysteine <=> L-Selenomethionine. Selenohomocysteine + 5-Methyltetrahydropteroyltri-L-glutamate <=> L-Selenomethionine + Tetrahydropteroyltri-L-glutamate (R09365, EC 2.1.1.13). Catalysed by 5-methyltetrahydrofolate--homocysteine methyltransferase: CW733_15745, metH.
  L-Selenomethionine <=> Methaneselenol. L-Selenomethionine + H2O <=> Methaneselenol + Ammonia + 2-Oxobutanoate (R04770, EC 4.4.1.1, 4.4.1.11). Catalysed by cystathionine gamma-lyase: CW733_13460; methionine-gamma-lyase: CW733_03350.
  L-Selenomethionine <=> Selenomethionyl-tRNA(Met). ATP + L-Selenomethionine + tRNA(Met) <=> AMP + Diphosphate + Selenomethionyl-tRNA(Met) (R04773, EC 6.1.1.10). Catalysed by methionyl-tRNA synthetase: CW733_13890.
  Guanosine 3'-phosphate <=> Guanosine. Guanosine 3'-phosphate + H2O <=> Guanosine + Orthophosphate (R02148, EC 3.1.3.6). Catalysed by 5'/3'-nucleotidase: CW733_09950.
  trans-3-Chloroacrylic acid <=> trans-3-Chloroallyl aldehyde. trans-3-Chloroallyl aldehyde + H2O <=> trans-3-Chloroacrylic acid + 2 H+ (R05237, EC 1.2.1.3). Catalysed by aldehyde dehydrogenase (NAD+): CW733_03480.
  cis-3-Chloroacrylic acid <=> cis-3-Chloroallyl aldehyde. cis-3-Chloroallyl aldehyde + H2O <=> cis-3-Chloroacrylic acid + 2 H+ (R05238, EC 1.2.1.3). Catalysed by aldehyde dehydrogenase (NAD+): CW733_03480.
  Chloroacetic acid <=> Chloroacetaldehyde. Chloroacetaldehyde + NAD+ + H2O <=> Chloroacetic acid + NADH + H+ (R05286, EC 1.2.1.3). Catalysed by aldehyde dehydrogenase (NAD+): CW733_03480.
  Chloroacetic acid <=> Glycolate. Chloroacetic acid + H2O <=> Glycolate + Hydrochloric acid (R05287, EC 3.8.1.2). Catalysed by 2-haloacid dehalogenase: CW733_11785.
  L-Allothreonine <=> Glycine. L-Allothreonine <=> Glycine + Acetaldehyde (R06171, EC 4.1.2.48). Catalysed by threonine aldolase: CW733_03760.
  (S)-2-Aminobutanoate <=> 2-Oxobutanoate. (S)-2-Aminobutanoate + 2-Oxoglutarate <=> 2-Oxobutanoate + L-Glutamate (R10991, EC 2.6.1.42). Catalysed by branched-chain amino acid aminotransferase: CW733_00375, CW733_02550, CW733_04740, CW733_15415.
  H. pylori KDO2-lipid IVA <=> Stearoyl-KDO2-lipid IVA. Octadecanoyl-[acyl-carrier protein] + H. pylori KDO2-lipid IVA <=> Stearoyl-KDO2-lipid IVA + Acyl-carrier protein (R12193, EC 2.3.1.-). Catalysed by Kdo2-lipid IVA lauroyltransferase/acyltransferase: CW733_06560.
  Acyl-[acyl-carrier protein] + Malonyl-[acyl-carrier protein] <=> 3-Oxoacyl-[acyl-carrier protein] + CO2 + Acyl-carrier protein (R02768, EC 2.3.1.179, 2.3.1.41). Catalysed by 3-oxoacyl-[acyl-carrier-protein] synthase I: CW733_13210; 3-oxoacyl-[acyl-carrier-protein] synthase II: fabF.

Other genes on the map
  CW733_02770: cytochrome C oxidase subunit III [K00406]
  CW733_02775: CcoQ/FixQ family Cbb3-type cytochrome c oxidase assembly chaperone [K00407]
  CW733_06140: acyl-CoA desaturase [K00507; EC 1.14.19.1]
  atpB (CW733_12625): ATP synthase F0 subunit A [K02108]
  atpF (CW733_12615): ATP synthase F0 subunit B [K02109]
  atpE (CW733_12620): ATP synthase F0 subunit C [K02110]
  CW733_12605: F0F1 ATP synthase subunit alpha [K02111; EC 7.1.2.2, 7.2.2.1]
  CW733_13610: F0F1 ATP synthase subunit beta [K02112; EC 7.1.2.2, 7.2.2.1]
  atpH (CW733_12610): ATP synthase F1 subunit delta [K02113]
  CW733_13605: hypothetical protein [K02114]
  atpG (CW733_12600): ATP synthase F1 subunit gamma [K02115]
  CW733_14560: cytochrome c oxidase subunit I [K02274; EC 7.1.1.9]
  CW733_14555: cytochrome C oxidase subunit II [K02275; EC 7.1.1.9]
  CW733_14625: cytochrome oxidase subunit III [K02276; EC 7.1.1.9]
  CW733_14630: cytochrome oxidase subunit III [K02276; EC 7.1.1.9]
  CW733_09900: penicillin-binding protein [K03587; EC 3.4.16.4]
  CW733_13175: monofunctional biosynthetic peptidoglycan transglycosylase [K03814; EC 2.4.99.28]
  CW733_01850: FAD-dependent oxidoreductase [K03885; EC 1.6.5.9]
  CW733_12370: penicillin-binding protein [K05366; EC 2.4.99.28, 3.4.16.4]
  pbpC (CW733_12330): penicillin-binding protein 1C [K05367; EC 2.4.99.28]
  mrdA (CW733_15500): penicillin-binding protein 2 [K05515; EC 3.4.16.4]
  CW733_02780: cytochrome C oxidase Cbb3 [K15862; EC 7.1.1.9]

Modules complete in this genome
  Lysine biosynthesis, DAP aminotransferase pathway, aspartate => lysine (M00527)
  Valine/isoleucine biosynthesis, pyruvate => valine / 2-oxobutanoate => isoleucine (M00019)
  Serine biosynthesis, glycerate-3P => serine (M00020)
  Tryptophan biosynthesis, chorismate => tryptophan (M00023)
  C10-C20 isoprenoid biosynthesis, bacteria (M00364)
  Histidine biosynthesis, PRPP => histidine (M00026)
  De novo purine biosynthesis, PRPP + glutamine => IMP (M00048)
  Adenine ribonucleotide biosynthesis, IMP => ADP,ATP (M00049)
  Guanine ribonucleotide biosynthesis, IMP => GDP,GTP (M00050)
  Pyrimidine ribonucleotide biosynthesis, UMP => UDP/UTP,CDP/CTP (M00052)
  Cytochrome c oxidase, cbb3-type (M00156)
  Deoxyribonucleotide biosynthesis, ADP/GDP/CDP/UDP => dATP/dGTP/dCTP/dUTP (M00053)
  beta-Oxidation, acyl-CoA synthesis (M00086)
  CMP-KDO biosynthesis, ribulose-5P => CMP-KDO (M00063)
  Cysteine biosynthesis, homocysteine + serine => cysteine (M00338)
  Tryptophan metabolism, tryptophan => kynurenine => 2-aminomuconate (M00038)
  Histidine degradation, histidine => N-formiminoglutamate => glutamate (M00045)
  Citrate cycle, first carbon oxidation, oxaloacetate => 2-oxoglutarate (M00010)
  Citrate cycle, second carbon oxidation, 2-oxoglutarate => oxaloacetate (M00011)
  Glyoxylate cycle (M00012)
  Glycolysis, core module involving three-carbon compounds (M00002)
  Gluconeogenesis, oxaloacetate => fructose-6P (M00003)
  PRPP biosynthesis, ribose-5P => PRPP (M00005)
  Pentose phosphate pathway, non-oxidative phase, fructose-6P => ribose-5P (M00007)
  Citrate cycle (TCA cycle, Krebs cycle) (M00009)
  Threonine biosynthesis, aspartate => homoserine => threonine (M00018)
  Coenzyme A biosynthesis, pantothenate => CoA (M00120)
  Heme biosynthesis, plants and bacteria, glutamate => heme (M00121)
  Lycopene biosynthesis, geranylgeranyl-PP => lycopene (M00097)
  Assimilatory sulfate reduction, sulfate => H2S (M00176)
  Cytochrome c oxidase, prokaryotes (M00155)
  Glycine cleavage system (M00621)
  Isoleucine biosynthesis, threonine => 2-oxobutanoate => isoleucine (M00570)
  F-type ATPase, prokaryotes and chloroplasts (M00157)
  Leucine biosynthesis, 2-oxoisovalerate => 2-oxoisocaproate (M00432)
  Fatty acid biosynthesis, initiation (M00082)
  Fatty acid biosynthesis, elongation (M00083)
  CAM (Crassulacean acid metabolism), dark (M00168)
  Pyruvate oxidation, pyruvate => acetyl-CoA (M00307)
  Phosphatidylethanolamine (PE) biosynthesis, PA => PS => PE (M00093)
  dTDP-L-Rha biosynthesis, Glc-1P => dTDP-L-Rha (M00793)
  Glycogen biosynthesis, glucose-1P => glycogen/starch (M00854)
  Lipoic acid biosynthesis, plants and bacteria, octanoyl-ACP => dihydrolipoyl-E2/H (M00881)
  Proline degradation, proline => glutamate (M00970)
  Proline metabolism (M00972)
  Guanine ribonucleotide degradation, GMP => Urate (M00959)
  NAD biosynthesis, tryptophan => quinolinate => NAD (M00912)
  UDP-GalNAcA biosynthesis, UDP-GlcNAc => UDP-GalNAcA (M01036)
  Zeaxanthin biosynthesis, lycopene => beta-carotene => zeaxanthin (M01045)
  GDP-Man biosynthesis, Fru-6P => GDP-Man (M01000)

Related pathways
  Glycolysis / Gluconeogenesis; Citrate cycle (TCA cycle); Pentose phosphate pathway; Pentose and glucuronate interconversions; Fructose and mannose metabolism; Galactose metabolism; Ascorbate and aldarate metabolism; Fatty acid biosynthesis; Fatty acid degradation; Mycolic acid biosynthesis; Ubiquinone and other terpenoid-quinone biosynthesis; Oxidative phosphorylation; Arginine biosynthesis; Purine metabolism; Pyrimidine metabolism; Alanine, aspartate and glutamate metabolism; Glycine, serine and threonine metabolism; Monobactam biosynthesis; Cysteine and methionine metabolism; Valine, leucine and isoleucine degradation; Valine, leucine and isoleucine biosynthesis; Lysine biosynthesis; Lysine degradation; Arginine and proline metabolism; Histidine metabolism; Tyrosine metabolism; Phenylalanine metabolism; Benzoate degradation; Tryptophan metabolism; Phenylalanine, tyrosine and tryptophan biosynthesis; Novobiocin biosynthesis; beta-Alanine metabolism; Taurine and hypotaurine metabolism; Selenocompound metabolism; Cyanoamino acid metabolism; D-Amino acid metabolism; Glutathione metabolism; Starch and sucrose metabolism; Other glycan degradation; Amino sugar and nucleotide sugar metabolism; Streptomycin biosynthesis; Polyketide sugar unit biosynthesis; Acarbose and validamycin biosynthesis; Lipopolysaccharide biosynthesis; O-Antigen nucleotide sugar biosynthesis; Exopolysaccharide biosynthesis; Peptidoglycan biosynthesis; Teichoic acid biosynthesis; Glycerolipid metabolism; Glycerophospholipid metabolism; alpha-Linolenic acid metabolism; Sphingolipid metabolism; Pyruvate metabolism; Chloroalkane and chloroalkene degradation; Glyoxylate and dicarboxylate metabolism; Propanoate metabolism; Styrene degradation; Butanoate metabolism; C5-Branched dibasic acid metabolism; One carbon pool by folate; Methane metabolism; Carbon fixation by Calvin cycle; Other carbon fixation pathways; Thiamine metabolism; Riboflavin metabolism; Vitamin B6 metabolism; Nicotinate and nicotinamide metabolism; Pantothenate and CoA biosynthesis; Biotin metabolism; Lipoic acid metabolism; Folate biosynthesis; Porphyrin metabolism; Terpenoid backbone biosynthesis; Carotenoid biosynthesis; Pinene, camphor and geraniol degradation; Nitrogen metabolism; Sulfur metabolism; Biosynthesis of unsaturated fatty acids
